2702.442 (emmamglass/bacterialvaginosis_interactions): Amino sugar and nucleotide sugar metabolism
Organism: Gardnerella vaginalis
13 reactions and 11 genes.
The model file names no subsystems; reactions are grouped by the subsystem or pathway that their identifiers have in BiGG, VMH, KEGG or MetaCyc, so a group may be only a fragment of its pathway.
Identifiers like gvh:HMPREF9231_0227 are KEGG genes, often of other species, which seem to stand in for this genome's matching genes.

1. UDP-N-acetylmuramate:NADP+ oxidoreductase, EC 1.1.1.158, 1.3.1.98
   UDP-MurNAc + NADP <=> UDP-N-acetylglucosamine enolpyruvate + NADPH + H+  (cytosol)
   Genes: gvh:HMPREF9231_0227

2. UDP-N-acetylmuramate:NADP+ oxidoreductase, EC 1.1.1.158, 1.3.1.98
   UDP-MurNAc + NAD <=> NADH + H+ + UDP-N-acetylglucosamine enolpyruvate  (cytosol)
   Genes: gvh:HMPREF9231_0227

3. Udp-4-Deoxy-4-Formamido-L-Arabinose:Undecaprenyl-Phosphate 4-Deoxy-4-Formamido-L-Arabinosyltransferase, EC 2.4.2.-, 2.7.8.30
   UDP-L-Ara4FN + H+ + Undecaprenylphosphate <=> Undecaprenyl phosphate alpha-L-Ara4FN + UDP  (cytosol)
   Genes: pmai:CF386_10915

4. chitobiose N-acetylglucosaminohydrolase, EC 3.2.1.52
   Chitobiose + H2O <=> 2 N-Acetyl-beta-D-glucosamine  (cytosol)
   Genes: acel:acsn021_26320 or gdj:Gdia_1396

5. D-Glucosamine-6-Phosphate Aminohydrolase (Ketol Isomerizing), EC 3.5.99.6
   D-Glucosamine phosphate + H2O <=> NH3 + 6-O-phosphonato-beta-D-fructofuranose  (cytosol)
   Genes: gvh:HMPREF9231_0060

6. Glucosamine-Phosphate N-Acetyltransferase, EC 2.3.1.4
   Acetyl-CoA + D-Glucosamine phosphate => N-Acetyl-D-glucosamine 6-phosphate + CoA + H+  (cytosol)
   Genes: taa:NMY3_00921

7. N-Acetyl-D-glucosamine 6-phosphate 2-epimerase, EC 5.1.3.9
   N-Acetyl-D-glucosamine 6-phosphate <=> N-Acetylmannosamine 6-phosphate  (cytosol)
   Genes: gvg:HMPREF0421_20175

8. N-Acetyl-D-glucosamine-6-phosphate amidohydrolase, EC 3.5.1.25
   H2O + N-Acetyl-D-glucosamine 6-phosphate <=> Acetate + D-Glucosamine phosphate  (cytosol)
   Genes: gvh:HMPREF9231_0061

9. Phosphoglucosamine Mutase, EC 5.4.2.10
   D-Glucosamine phosphate <=> D-Glucosamine1-phosphate  (cytosol)
   Genes: gvh:HMPREF9231_1123

10. Glucosamine-1-Phosphate N-Acetyltransferase, EC 2.3.1.157
   Acetyl-CoA + D-Glucosamine1-phosphate => CoA + H+ + N-Acetyl-D-glucosamine1-phosphate  (cytosol)
   Genes: gvg:HMPREF0421_20975

11. Udp-N-Acetylglucosamine Diphosphorylase, EC 2.7.7.23
   N-Acetyl-D-glucosamine1-phosphate + UTP <=> PPi + UDP-N-acetylglucosamine  (cytosol)
   Genes: gvg:HMPREF0421_20975

12. Phosphoenolpyruvate:Udp-N-Acetyl-D-Glucosamine 1-Carboxyvinyl-Transferase, EC 2.5.1.7
   UDP-N-acetylglucosamine + Phosphoenolpyruvate => UDP-N-acetylglucosamine enolpyruvate + Phosphate  (cytosol)
   Genes: gvh:HMPREF9231_1225

13. UDP-N-acetyl-D-glucosamine 2-epimerase, EC 5.1.3.14
   UDP-N-acetylglucosamine <=> UDP-N-acetyl-D-mannosamine  (cytosol)